Salmonella_4 (cgj-tang/MAMBO_MCMC_run): Reactions with no subsystem (part 1 of 3)
Organism: an organism or community that the file does not name
409 reactions and 258 genes.

1. Lysophospholipase L2 (2-acylglycerophosphoglycerol, n-C18:1) (rxn08851_c0), EC 3.1.1.5
   H2O + 2-Acyl-sn-glycero-3-phosphoglycerol octadec-11-enoyl ⇌ H+ + Glycerophosphoglycerol + octadecenoate  (cytosol_0)
   Genes: kb|g.1630.peg.2144

2. Lysophospholipase L1 (2-acylglycerophosphoglycerol, n-C16:1) (periplasm) (rxn08814_c0), EC 3.1.1.5
   H2O + 1-Acyl-sn-glycero-3-phosphoglycerol hexadec-9-enoyl ⇌ H+ + Glycerophosphoglycerol + hexadecenoate  (cytosol_0)
   Genes: kb|g.1630.peg.2144

3. Lysophospholipase L1 (2-acylglycerophosphoglycerol, n-C18:1) (periplasm) (rxn08816_c0), EC 3.1.1.5
   H2O + 1-Acyl-sn-glycero-3-phosphoglycerol octadec-11-enoyl ⇌ H+ + Glycerophosphoglycerol + octadecenoate  (cytosol_0)
   Genes: kb|g.1630.peg.2144

4. Lysophospholipase L1 (2-acylglycerophosphoglycerol, n-C14:1) (periplasm) (rxn08812_c0), EC 3.1.1.5
   H2O + 1-Acyl-sn-glycero-3-phosphoglycerol tetradec-7-enoyl ⇌ H+ + Glycerophosphoglycerol + tetradecenoate  (cytosol_0)
   Genes: kb|g.1630.peg.2144

5. Glycerophosphodiester phosphodiesterase (Glycerophosphoglycerol) (rxn08669_c0), EC 3.1.4.46
   H2O + Glycerophosphoglycerol → Glycerol-3-phosphate + Glycerol  (cytosol_0)
   Genes: (kb|g.1630.peg.1279) or (kb|g.1630.peg.840)

6. Lysophospholipase L1 (2-acylglycerophosphotidate, n-C16:1) (periplasm) (rxn08800_c0), EC 3.1.1.5
   H2O + 1-hexadec-9-enoyl-sn-glycerol 3-phosphate ⇌ H+ + Glycerol-3-phosphate + hexadecenoate  (cytosol_0)
   Genes: kb|g.1630.peg.2144

7. Lysophospholipase L2 (2-acylglycerophosphotidate, n-C18:1) (rxn08823_c0), EC 3.1.1.5
   H2O + 2-octadec-11-enoyl-sn-glycerol 3-phosphate ⇌ H+ + Glycerol-3-phosphate + octadecenoate  (cytosol_0)
   Genes: kb|g.1630.peg.2144

8. isoheptadecanoyl-CDPdiacylglycerol:sn-glycerol-3-phosphate 3-phosphatidyltransferase (rxn10259_c0), EC 2.7.8.5
   Glycerol-3-phosphate + CDP-1,2-diisoheptadecanoylglycerol ⇌ CMP + Diisoheptadecanoylphosphatidylglycerophosphate  (cytosol_0)
   Genes: kb|g.1630.peg.2132

9. isoheptadecanoyl-Phosphatidylglycerophosphate phosphohydrolase (rxn10265_c0), EC 3.1.3.27
   H2O + Diisoheptadecanoylphosphatidylglycerophosphate → Phosphate + H+ + Diisoheptadecanoylphosphatidylglycerol  (cytosol_0)
   Genes: (kb|g.1630.peg.4121) or (kb|g.1630.peg.56)

10. isoheptadecanoyl-cardiolipin synthase (rxn10337_c0)
   2 Diisoheptadecanoylphosphatidylglycerol ⇌ Glycerol + Isoheptadecanoylcardiolipin (B. subtilis)  (cytosol_0)
   Genes: (kb|g.1630.peg.4690) or (kb|g.1630.peg.3595)

11. isopentadecanoyl-cardiolipin synthase (rxn10340_c0)
   2 Diisopentadecanoylphosphatidylglycerol ⇌ Glycerol + Isopentadecanoylcardiolipin (B. subtilis)  (cytosol_0)
   Genes: (kb|g.1630.peg.4690) or (kb|g.1630.peg.3595)

12. palmitoyl-cardiolipin synthase (rxn10334_c0)
   2 Phosphatidylglycerol dihexadecanoyl ⇌ Glycerol + Palmitoylcardiolipin (B. subtilis)  (cytosol_0)
   Genes: (kb|g.1630.peg.4690) or (kb|g.1630.peg.3595)

13. anteisoheptadecanoyl-cardiolipin synthase (rxn10338_c0)
   2 Dianteisoheptadecanoylphosphatidylglycerol ⇌ Glycerol + Anteisoheptadecanoylcardiolipin (B. subtilis)  (cytosol_0)
   Genes: (kb|g.1630.peg.4690) or (kb|g.1630.peg.3595)

14. anteisopentadecanoyl-cardiolipin synthase (rxn10341_c0)
   2 Dianteisopentadecanoylphosphatidylglycerol ⇌ Glycerol + Anteisopentadecanoylcardiolipin (B. subtilis)  (cytosol_0)
   Genes: (kb|g.1630.peg.4690) or (kb|g.1630.peg.3595)

15. myristoyl-cardiolipin synthase (rxn10335_c0)
   2 Phosphatidylglycerol ditetradecanoyl ⇌ Glycerol + Myristoylcardiolipin (B. subtilis)  (cytosol_0)
   Genes: (kb|g.1630.peg.4690) or (kb|g.1630.peg.3595)

16. isohexadecanoyl-cardiolipin synthase (rxn10342_c0)
   2 Diisohexadecanoylphosphatidylglycerol ⇌ Glycerol + Isohexadecanoylcardiolipin (B. subtilis)  (cytosol_0)
   Genes: (kb|g.1630.peg.4690) or (kb|g.1630.peg.3595)

17. isotetradecanoyl-cardiolipin synthase (rxn10339_c0)
   2 Diisotetradecanoylphosphatidylglycerol ⇌ Glycerol + Isotetradecanoylcardiolipin (B. subtilis)  (cytosol_0)
   Genes: (kb|g.1630.peg.4690) or (kb|g.1630.peg.3595)

18. stearoyl-cardiolipin synthase (rxn10336_c0)
   2 Phosphatidylglycerol dioctadecanoyl ⇌ Glycerol + Stearoylcardiolipin (B. subtilis)  (cytosol_0)
   Genes: (kb|g.1630.peg.4690) or (kb|g.1630.peg.3595)

19. GramNegativeBiomass auto biomass (biomass0)
   35.5403 H2O + 40.1102 ATP + 0.00309647 NAD + 0.00309647 NADP + 0.00309647 CoA + 0.00309647 FAD + 0.00309647 Pyridoxal phosphate + 0.00309647 S-Adenosyl-L-methionine + 0.219088 L-Glutamate + 0.00309647 Heme + 0.00309647 Mn2+ + 0.50987 Glycine + 0.00309647 Zn2+ + 0.427934 L-Alanine + 0.135407 GTP + 0.285438 L-Lysine + 0.200831 L-Aspartate + 0.00309647 GSH + 0.00309647 Sulfate + 0.246697 L-Arginine + 0.0841036 CTP + 0.219088 L-Glutamine + 0.179456 L-Serine + 0.00309647 TPP + 0.00309647 Cu2+ + 0.127801 L-Methionine + 0.0908319 UTP + 0.00309647 Ca2+ + 0.0472019 L-Tryptophan + 0.154519 L-Phenylalanine + 0.120677 L-Tyrosine + 0.0761465 L-Cysteine + 0.00309647 Tetrahydrofolate + 0.00309647 Cl- + 0.375389 L-Leucine + 0.0152934 dATP + 0.00309647 Putrescine + 0.0792636 L-Histidine + 0.184355 L-Proline + 0.200831 L-Asparagine + 0.00309647 Co2+ + 0.352233 L-Valine + 0.211073 L-Threonine + 0.00309647 Calomide + 0.00309647 10-Formyltetrahydrofolate + 0.00309647 K+ + 0.00309647 Riboflavin + 0.0167472 dGTP + 0.00309647 Mg + 0.00309647 Spermidine + 0.241799 L-Isoleucine + 0.00309647 5-Methyltetrahydrofolate + 0.0167472 dCTP + 0.0152934 TTP + 0.00309647 Siroheme + 0.0250106 Bactoprenyl diphosphate + 0.00309647 Fe2+ + 0.00309647 fe3 + 0.00309647 ACP + 0.00309647 2-Demethylmenaquinone 8 + 0.0250106 core oligosaccharide lipid A + 0.00309647 Menaquinone 8 + 0.010648 phosphatidylethanolamine dioctadecanoyl + 0.010648 Phosphatidylglycerol dioctadecanoyl + 0.00309647 Ubiquinone-8 + 0.0250106 Peptidoglycan polymer (n subunits) + 0.010648 Diisoheptadecanoylphosphatidylethanolamine + 0.010648 Dianteisoheptadecanoylphosphatidylethanolamine + 0.010648 Diisoheptadecanoylphosphatidylglycerol + 0.010648 Dianteisoheptadecanoylphosphatidylglycerol + 0.010648 Stearoylcardiolipin (B. subtilis) + 0.010648 Isoheptadecanoylcardiolipin (B. subtilis) + 0.010648 Anteisoheptadecanoylcardiolipin (B. subtilis) + Protein biosynthesis + DNA replication + RNA transcription → 40 ADP + 39.9969 Phosphate + 0.484599 PPi + 40 H+ + 0.00309647 Dimethylbenzimidazole + 0.00309647 Cobinamide + Biomass + 0.00309647 apo-ACP + 0.0250106 Peptidoglycan polymer (n-1 subunits)  (cytosol_0)

20. Peptidoglycan subunit synthesis (rxn10199_c0)
   Undecaprenyl-diphospho-N-acetylmuramoyl--N-acetylglucosamine-L-ala-D-glu-meso-2-6-diaminopimeloyl-D-ala-D-ala + Peptidoglycan polymer (n-1 subunits) ⇌ Bactoprenyl diphosphate + Peptidoglycan polymer (n subunits)  (cytosol_0)
   Genes: (kb|g.1630.peg.923) or (kb|g.1630.peg.3774)

21. anteisoheptadecanoyl-glycerol-3-phosphate O-acyltransferase (rxn10206_c0), EC 2.3.1.15
   Glycerol-3-phosphate + fa12coa → CoA + 1-anteisoheptadecanoyl-sn-glycerol 3-phosphate  (cytosol_0)
   Genes: ((kb|g.1630.peg.2167) and (kb|g.1630.peg.3277)) or (kb|g.1630.peg.2762)

22. anteisoheptadecanoyl-1-acylglycerol-3-phosphate O-acyltransferase (rxn10215_c0), EC 2.3.1.51
   fa12coa + 1-anteisoheptadecanoyl-sn-glycerol 3-phosphate → CoA + 1,2-dianteisoheptadecanoyl-sn-glycerol 3-phosphate  (cytosol_0)
   Genes: kb|g.1630.peg.2766

23. anteisoheptadecanoyl-phosphatidate cytidylyltransferase (rxn10221_c0), EC 2.7.7.41
   CTP + 1,2-dianteisoheptadecanoyl-sn-glycerol 3-phosphate ⇌ PPi + CDP-1,2-dianteisoheptadecanoylglycerol  (cytosol_0)
   Genes: kb|g.1630.peg.3220

24. anteisoheptadecanoyl-CDPdiacylglycerol-serine O-phosphatidyltransferase (rxn10227_c0), EC 2.7.8.8
   L-Serine + CDP-1,2-dianteisoheptadecanoylglycerol → CMP + H+ + Dianteisoheptadecanoylphosphatidylserine  (cytosol_0)
   Genes: kb|g.1630.peg.1376

25. anteisoheptadecanoyl-phosphatidylserine decarboxylase (rxn10233_c0), EC 4.1.1.65
   2 H+ + Dianteisoheptadecanoylphosphatidylserine ⇌ CO2 + Dianteisoheptadecanoylphosphatidylethanolamine  (cytosol_0)
   Genes: kb|g.1630.peg.2091

26. anteisoheptadecanoyl-CDPdiacylglycerol:sn-glycerol-3-phosphate 3-phosphatidyltransferase (rxn10260_c0), EC 2.7.8.5
   Glycerol-3-phosphate + CDP-1,2-dianteisoheptadecanoylglycerol ⇌ CMP + Dianteisoheptadecanoylphosphatidylglycerophosphate  (cytosol_0)
   Genes: kb|g.1630.peg.2132

27. anteisoheptadecanoyl-Phosphatidylglycerophosphate phosphohydrolase (rxn10266_c0), EC 3.1.3.27
   H2O + Dianteisoheptadecanoylphosphatidylglycerophosphate → Phosphate + H+ + Dianteisoheptadecanoylphosphatidylglycerol  (cytosol_0)
   Genes: (kb|g.1630.peg.4121) or (kb|g.1630.peg.56)

28. anteisoheptadecanoyl-Diacylglycerol kinase (rxn10254_c0), EC 2.7.1.107
   ATP + 1,2-Dianteisoheptadecanoyl-sn-glycerol ⇌ ADP + 1,2-dianteisoheptadecanoyl-sn-glycerol 3-phosphate  (cytosol_0)
   Genes: kb|g.1630.peg.2863

29. Lysophospholipase L2 (2-acylglycerophosphotidate, n-C18:0) (rxn08822_c0), EC 3.1.1.5
   H2O + 2-octadecanoyl-sn-glycerol 3-phosphate ⇌ H+ + Glycerol-3-phosphate + ocdca  (cytosol_0)
   Genes: kb|g.1630.peg.2144

30. myristoyl-glycerol-3-phosphate O-acyltransferase (rxn10203_c0), EC 2.3.1.15
   Glycerol-3-phosphate + Myristoyl-CoA → CoA + 1-tetradecanoyl-sn-glycerol 3-phosphate  (cytosol_0)
   Genes: ((kb|g.1630.peg.2167) and (kb|g.1630.peg.3277)) or (kb|g.1630.peg.2762)

31. myristoyl-1-acylglycerol-3-phosphate O-acyltransferase (rxn10212_c0), EC 2.3.1.51
   Myristoyl-CoA + 1-tetradecanoyl-sn-glycerol 3-phosphate → CoA + 1,2-ditetradecanoyl-sn-glycerol 3-phosphate  (cytosol_0)
   Genes: kb|g.1630.peg.2766

32. diacylglycerol kinase (n-C14:0) (rxn08295_c0), EC 2.7.1.107
   ATP + 1,2-Diacyl-sn-glycerol ditetradecanoyl ⇌ ADP + 1,2-ditetradecanoyl-sn-glycerol 3-phosphate  (cytosol_0)
   Genes: kb|g.1630.peg.2863

33. CDP-diacylglycerol synthetase (n-C14:0) (rxn08307_c0), EC 2.7.7.41
   CTP + 1,2-ditetradecanoyl-sn-glycerol 3-phosphate ⇌ PPi + CDP-1,2-ditetradecanoylglycerol  (cytosol_0)
   Genes: kb|g.1630.peg.3220

34. Phosphatidylserine syntase (n-C14:0) (rxn09206_c0), EC 2.7.8.8
   L-Serine + CDP-1,2-ditetradecanoylglycerol → CMP + H+ + phosphatidylserine ditetradecanoyl  (cytosol_0)
   Genes: kb|g.1630.peg.1376

35. Phosphatidylserine decarboxylase (n-C14:0) (rxn09198_c0), EC 4.1.1.65
   2 H+ + phosphatidylserine ditetradecanoyl ⇌ CO2 + phosphatidylethanolamine ditetradecanoyl  (cytosol_0)
   Genes: kb|g.1630.peg.2091

36. CDP-Diacylglycerol pyrophostatase (n-C14:0) (rxn08200_c0), EC 3.6.1.26
   H2O + CDP-1,2-ditetradecanoylglycerol → CMP + 1,2-ditetradecanoyl-sn-glycerol 3-phosphate  (cytosol_0)
   Genes: kb|g.1630.peg.2720

37. Phosphatidylglycerol synthase (n-C14:0) (rxn09109_c0), EC 2.7.8.5
   Glycerol-3-phosphate + CDP-1,2-ditetradecanoylglycerol ⇌ CMP + Phosphatidylglycerophosphate ditetradecanoyl  (cytosol_0)
   Genes: kb|g.1630.peg.2132

38. phosphatidylglycerol phosphate phosphatase (n-C14:0) (rxn09102_c0), EC 3.1.3.27
   H2O + Phosphatidylglycerophosphate ditetradecanoyl → Phosphate + H+ + Phosphatidylglycerol ditetradecanoyl  (cytosol_0)
   Genes: (kb|g.1630.peg.4121) or (kb|g.1630.peg.56)

39. Lysophospholipase L1 (2-acylglycerophosphotidate, n-C14:0) (periplasm) (rxn08797_c0), EC 3.1.1.5
   H2O + 1-tetradecanoyl-sn-glycerol 3-phosphate ⇌ H+ + Glycerol-3-phosphate + Myristic acid  (cytosol_0)
   Genes: kb|g.1630.peg.2144

40. glycerol-3-phosphate acyltransferase (C16:0) (rxn08549_c0), EC 2.3.1.15
   Glycerol-3-phosphate + Palmitoyl-ACP → ACP + 1-hexadecanoyl-sn-glycerol 3-phosphate  (cytosol_0)
   Genes: ((kb|g.1630.peg.2167) and (kb|g.1630.peg.3277)) or (kb|g.1630.peg.2762)

41. 2-methylpropionyl-CoA:[acyl-carrier-protein] transferase (rxn05408_c0), EC 2.3.1.0
   Isobutyryl-CoA + ACP ⇌ CoA + isobutyryl-ACP  (cytosol_0)
   Genes: kb|g.1630.peg.3608

42. 2-methylpropionyl-ACP:malonyl-[acyl-carrier-protein] C-acyltransferase (decarboxylating) (rxn05409_c0), EC 2.3.1.0
   H+ + Malonyl-acyl-carrierprotein- + isobutyryl-ACP → CO2 + ACP + 4-methyl-3-oxo-pentanoyl-ACP  (cytosol_0)
   Genes: (kb|g.1630.peg.3434) and (kb|g.1630.peg.3620)

43. 13-methyl-tetra-decanoyl-ACP:[acyl-carrier-protein] transferase (rxn05453_c0), EC 2.3.1.0
   CoA + 13-methyl-tetra-decanoyl-ACP ⇌ fa3coa + ACP  (cytosol_0)
   Genes: kb|g.1630.peg.3608

44. isopentadecanoyl-1-acylglycerol-3-phosphate O-acyltransferase (rxn10217_c0), EC 2.3.1.51
   fa3coa + 1-isopentadecanoyl-sn-glycerol 3-phosphate → CoA + 1,2-diisopentadecanoyl-sn-glycerol 3-phosphate  (cytosol_0)
   Genes: kb|g.1630.peg.2766

45. isopentadecanoyl-Diacylglycerol kinase (rxn10256_c0), EC 2.7.1.107
   ATP + 1,2-Diisopentadecanoyl-sn-glycerol ⇌ ADP + 1,2-diisopentadecanoyl-sn-glycerol 3-phosphate  (cytosol_0)
   Genes: kb|g.1630.peg.2863

46. isopentadecanoyl-phosphatidate cytidylyltransferase (rxn10223_c0), EC 2.7.7.41
   CTP + 1,2-diisopentadecanoyl-sn-glycerol 3-phosphate ⇌ PPi + CDP-1,2-diisopentadecanoylglycerol  (cytosol_0)
   Genes: kb|g.1630.peg.3220

47. isopentadecanoyl-CDPdiacylglycerol-serine O-phosphatidyltransferase (rxn10229_c0), EC 2.7.8.8
   L-Serine + CDP-1,2-diisopentadecanoylglycerol → CMP + H+ + Diisopentadecanoylphosphatidylserine  (cytosol_0)
   Genes: kb|g.1630.peg.1376

48. isopentadecanoyl-phosphatidylserine decarboxylase (rxn10235_c0), EC 4.1.1.65
   2 H+ + Diisopentadecanoylphosphatidylserine ⇌ CO2 + Diisopentadecanoylphosphatidylethanolamine  (cytosol_0)
   Genes: kb|g.1630.peg.2091

49. isopentadecanoyl-CDPdiacylglycerol:sn-glycerol-3-phosphate 3-phosphatidyltransferase (rxn10262_c0), EC 2.7.8.5
   Glycerol-3-phosphate + CDP-1,2-diisopentadecanoylglycerol ⇌ CMP + Diisopentadecanoylphosphatidylglycerophosphate  (cytosol_0)
   Genes: kb|g.1630.peg.2132

50. isopentadecanoyl-Phosphatidylglycerophosphate phosphohydrolase (rxn10268_c0), EC 3.1.3.27
   H2O + Diisopentadecanoylphosphatidylglycerophosphate → Phosphate + H+ + Diisopentadecanoylphosphatidylglycerol  (cytosol_0)
   Genes: (kb|g.1630.peg.4121) or (kb|g.1630.peg.56)

51. isopentadecanoyl-glycerol-3-phosphate O-acyltransferase (rxn10208_c0), EC 2.3.1.15
   Glycerol-3-phosphate + fa3coa → CoA + 1-isopentadecanoyl-sn-glycerol 3-phosphate  (cytosol_0)
   Genes: ((kb|g.1630.peg.2167) and (kb|g.1630.peg.3277)) or (kb|g.1630.peg.2762)

52. glycerol-3-phosphate acyltransferase (C18:0) (rxn08551_c0), EC 2.3.1.15
   Glycerol-3-phosphate + Octadecanoyl-ACP ⇌ ACP + 1-octadecanoyl-sn-glycerol 3-phosphate  (cytosol_0)
   Genes: ((kb|g.1630.peg.2167) and (kb|g.1630.peg.3277)) or (kb|g.1630.peg.2762)

53. 14-methyl-hexa-decanoyl-ACP:[acyl-carrier-protein] transferase (rxn05452_c0), EC 2.3.1.0
   CoA + 14-methyl-hexa-decanoyl-ACP ⇌ fa12coa + ACP  (cytosol_0)
   Genes: kb|g.1630.peg.3608

54. stearyl-ACP:[acyl-carrier-protein] transferase (rxn05459_c0), EC 2.3.1.3
   CoA + Octodecanoyl-ACP ⇌ strcoa + ACP  (cytosol_0)
   Genes: kb|g.1630.peg.3608

55. stearoyl-1-acylglycerol-3-phosphate O-acyltransferase (rxn10213_c0), EC 2.3.1.51
   strcoa + 1-octadecanoyl-sn-glycerol 3-phosphate → CoA + 1,2-dioctadecanoyl-sn-glycerol 3-phosphate  (cytosol_0)
   Genes: kb|g.1630.peg.2766

56. CDP-diacylglycerol synthetase (n-C18:0) (rxn08311_c0), EC 2.7.7.41
   CTP + 1,2-dioctadecanoyl-sn-glycerol 3-phosphate ⇌ PPi + CDP-1,2-dioctadecanoylglycerol  (cytosol_0)
   Genes: kb|g.1630.peg.3220

57. CDP-Diacylglycerol pyrophostatase (n-C18:0) (rxn08204_c0), EC 3.6.1.26
   H2O + CDP-1,2-dioctadecanoylglycerol → CMP + 1,2-dioctadecanoyl-sn-glycerol 3-phosphate  (cytosol_0)
   Genes: kb|g.1630.peg.2720

58. diacylglycerol kinase (n-C18:0) (rxn08299_c0), EC 2.7.1.107
   ATP + 1,2-Diacyl-sn-glycerol dioctadecanoyl ⇌ ADP + 1,2-dioctadecanoyl-sn-glycerol 3-phosphate  (cytosol_0)
   Genes: kb|g.1630.peg.2863

59. Phosphatidylserine syntase (n-C18:0) (rxn09210_c0), EC 2.7.8.8
   L-Serine + CDP-1,2-dioctadecanoylglycerol → CMP + H+ + phosphatidylserine dioctadecanoyl  (cytosol_0)
   Genes: kb|g.1630.peg.1376

60. Phosphatidylserine decarboxylase (n-C18:0) (rxn09202_c0), EC 4.1.1.65
   2 H+ + phosphatidylserine dioctadecanoyl ⇌ CO2 + phosphatidylethanolamine dioctadecanoyl  (cytosol_0)
   Genes: kb|g.1630.peg.2091

61. Phosphatidylglycerol synthase (n-C18:0) (rxn09113_c0), EC 2.7.8.5
   Glycerol-3-phosphate + CDP-1,2-dioctadecanoylglycerol ⇌ CMP + Phosphatidylglycerophosphate dioctadecanoyl  (cytosol_0)
   Genes: kb|g.1630.peg.2132

62. phosphatidylglycerol phosphate phosphatase (n-C18:0) (rxn09106_c0), EC 3.1.3.27
   H2O + Phosphatidylglycerophosphate dioctadecanoyl → Phosphate + H+ + Phosphatidylglycerol dioctadecanoyl  (cytosol_0)
   Genes: (kb|g.1630.peg.4121) or (kb|g.1630.peg.56)

63. 3-methylbutanoyl-CoA:[acyl-carrier-protein] transferase (rxn05383_c0), EC 2.3.1.0
   Isovaleryl-CoA + ACP ⇌ CoA + isovaleryl-ACP  (cytosol_0)
   Genes: kb|g.1630.peg.3608

64. 3-methylbutanoyl-ACP:malonyl-[acyl-carrier-protein] C-acyltransferase (decarboxylating) (rxn05384_c0), EC 2.3.1.0
   H+ + Malonyl-acyl-carrierprotein- + isovaleryl-ACP → CO2 + ACP + 5-methyl-3-oxo-hexanoyl-ACP  (cytosol_0)
   Genes: (kb|g.1630.peg.3434) and (kb|g.1630.peg.3620)

65. 14-methyl-pentadecanoyl-ACP:[acyl-carrier-protein] transferase (rxn05456_c0), EC 2.3.1.0
   CoA + 14-methyl-pentadecanoyl-ACP ⇌ fa6coa + ACP  (cytosol_0)
   Genes: kb|g.1630.peg.3608

66. isohexadecanoyl-1-acylglycerol-3-phosphate O-acyltransferase (rxn10219_c0), EC 2.3.1.51
   fa6coa + 1-isohexadecanoyl-sn-glycerol 3-phosphate → CoA + 1,2-diisohexadecanoyl-sn-glycerol 3-phosphate  (cytosol_0)
   Genes: kb|g.1630.peg.2766

67. isohexadecanoyl-phosphatidate cytidylyltransferase (rxn10225_c0), EC 2.7.7.41
   CTP + 1,2-diisohexadecanoyl-sn-glycerol 3-phosphate ⇌ PPi + CDP-1,2-diisohexadecanoylglycerol  (cytosol_0)
   Genes: kb|g.1630.peg.3220

68. isohexadecanoyl-CDPdiacylglycerol:sn-glycerol-3-phosphate 3-phosphatidyltransferase (rxn10264_c0), EC 2.7.8.5
   Glycerol-3-phosphate + CDP-1,2-diisohexadecanoylglycerol ⇌ CMP + Diisohexadecanoylphosphatidylglycerophosphate  (cytosol_0)
   Genes: kb|g.1630.peg.2132

69. isohexadecanoyl-Phosphatidylglycerophosphate phosphohydrolase (rxn10270_c0), EC 3.1.3.27
   H2O + Diisohexadecanoylphosphatidylglycerophosphate → Phosphate + H+ + Diisohexadecanoylphosphatidylglycerol  (cytosol_0)
   Genes: (kb|g.1630.peg.4121) or (kb|g.1630.peg.56)

70. isohexadecanoyl-CDPdiacylglycerol-serine O-phosphatidyltransferase (rxn10231_c0), EC 2.7.8.8
   L-Serine + CDP-1,2-diisohexadecanoylglycerol → CMP + H+ + Diisohexadecanoylphosphatidylserine  (cytosol_0)
   Genes: kb|g.1630.peg.1376

71. isohexadecanoyl-phosphatidylserine decarboxylase (rxn10237_c0), EC 4.1.1.65
   2 H+ + Diisohexadecanoylphosphatidylserine ⇌ CO2 + Diisohexadecanoylphosphatidylethanolamine  (cytosol_0)
   Genes: kb|g.1630.peg.2091

72. isohexadecanoyl-Diacylglycerol kinase (rxn10258_c0), EC 2.7.1.107
   ATP + 1,2-Diisohexadecanoyl-sn-glycerol ⇌ ADP + 1,2-diisohexadecanoyl-sn-glycerol 3-phosphate  (cytosol_0)
   Genes: kb|g.1630.peg.2863

73. isohexadecanoyl-glycerol-3-phosphate O-acyltransferase (rxn10210_c0), EC 2.3.1.15
   Glycerol-3-phosphate + fa6coa → CoA + 1-isohexadecanoyl-sn-glycerol 3-phosphate  (cytosol_0)
   Genes: ((kb|g.1630.peg.2167) and (kb|g.1630.peg.3277)) or (kb|g.1630.peg.2762)

74. 12-methyl-tridecanoyl-ACP:[acyl-carrier-protein] transferase (rxn05455_c0), EC 2.3.1.0
   CoA + 12-methyl-tridecanoyl-ACP ⇌ fa1coa + ACP  (cytosol_0)
   Genes: kb|g.1630.peg.3608

75. isotetradecanoyl-glycerol-3-phosphate O-acyltransferase (rxn10207_c0), EC 2.3.1.15
   Glycerol-3-phosphate + fa1coa → CoA + 1-isotetradecanoyl-sn-glycerol 3-phosphate  (cytosol_0)
   Genes: ((kb|g.1630.peg.2167) and (kb|g.1630.peg.3277)) or (kb|g.1630.peg.2762)

76. isotetradecanoyl-1-acylglycerol-3-phosphate O-acyltransferase (rxn10216_c0), EC 2.3.1.51
   fa1coa + 1-isotetradecanoyl-sn-glycerol 3-phosphate → CoA + 1,2-diisotetradecanoyl-sn-glycerol 3-phosphate  (cytosol_0)
   Genes: kb|g.1630.peg.2766

77. isotetradecanoyl-Diacylglycerol kinase (rxn10255_c0), EC 2.7.1.107
   ATP + 1,2-Diisotetradecanoyl-sn-glycerol ⇌ ADP + 1,2-diisotetradecanoyl-sn-glycerol 3-phosphate  (cytosol_0)
   Genes: kb|g.1630.peg.2863

78. isotetradecanoyl-phosphatidate cytidylyltransferase (rxn10222_c0), EC 2.7.7.41
   CTP + 1,2-diisotetradecanoyl-sn-glycerol 3-phosphate ⇌ PPi + CDP-1,2-diisotetradecanoylglycerol  (cytosol_0)
   Genes: kb|g.1630.peg.3220

79. isotetradecanoyl-CDPdiacylglycerol:sn-glycerol-3-phosphate 3-phosphatidyltransferase (rxn10261_c0), EC 2.7.8.5
   Glycerol-3-phosphate + CDP-1,2-diisotetradecanoylglycerol ⇌ CMP + Diisotetradecanoylphosphatidylglycerophosphate  (cytosol_0)
   Genes: kb|g.1630.peg.2132

80. isotetradecanoyl-Phosphatidylglycerophosphate phosphohydrolase (rxn10267_c0), EC 3.1.3.27
   H2O + Diisotetradecanoylphosphatidylglycerophosphate → Phosphate + H+ + Diisotetradecanoylphosphatidylglycerol  (cytosol_0)
   Genes: (kb|g.1630.peg.4121) or (kb|g.1630.peg.56)

81. isotetradecanoyl-CDPdiacylglycerol-serine O-phosphatidyltransferase (rxn10228_c0), EC 2.7.8.8
   L-Serine + CDP-1,2-diisotetradecanoylglycerol → CMP + H+ + Diisotetradecanoylphosphatidylserine  (cytosol_0)
   Genes: kb|g.1630.peg.1376

82. isotetradecanoyl-phosphatidylserine decarboxylase (rxn10234_c0), EC 4.1.1.65
   2 H+ + Diisotetradecanoylphosphatidylserine ⇌ CO2 + Diisotetradecanoylphosphatidylethanolamine  (cytosol_0)
   Genes: kb|g.1630.peg.2091

83. 12-methyl-tetra-decanoyl-ACP:[acyl-carrier-protein] transferase (rxn05451_c0), EC 2.3.1.0
   CoA + 12-methyl-tetra-decanoyl-ACP ⇌ fa4coa + ACP  (cytosol_0)
   Genes: kb|g.1630.peg.3608

84. anteisopentadecanoyl-glycerol-3-phosphate O-acyltransferase (rxn10209_c0), EC 2.3.1.15
   Glycerol-3-phosphate + fa4coa → CoA + 1-anteisopentadecanoyl-sn-glycerol 3-phosphate  (cytosol_0)
   Genes: ((kb|g.1630.peg.2167) and (kb|g.1630.peg.3277)) or (kb|g.1630.peg.2762)

85. anteisopentadecanoyl-1-acylglycerol-3-phosphate O-acyltransferase (rxn10218_c0), EC 2.3.1.51
   fa4coa + 1-anteisopentadecanoyl-sn-glycerol 3-phosphate → CoA + 1,2-dianteisopentadecanoyl-sn-glycerol 3-phosphate  (cytosol_0)
   Genes: kb|g.1630.peg.2766

86. anteisopentadecanoyl-Diacylglycerol kinase (rxn10257_c0), EC 2.7.1.107
   ATP + 1,2-Dianteisopentadecanoyl-sn-glycerol ⇌ ADP + 1,2-dianteisopentadecanoyl-sn-glycerol 3-phosphate  (cytosol_0)
   Genes: kb|g.1630.peg.2863

87. anteisopentadecanoyl-phosphatidate cytidylyltransferase (rxn10224_c0), EC 2.7.7.41
   CTP + 1,2-dianteisopentadecanoyl-sn-glycerol 3-phosphate ⇌ PPi + CDP-1,2-dianteisopentadecanoylglycerol  (cytosol_0)
   Genes: kb|g.1630.peg.3220

88. anteisopentadecanoyl-CDPdiacylglycerol-serine O-phosphatidyltransferase (rxn10230_c0), EC 2.7.8.8
   L-Serine + CDP-1,2-dianteisopentadecanoylglycerol → CMP + H+ + Dianteisopentadecanoylphosphatidylserine  (cytosol_0)
   Genes: kb|g.1630.peg.1376

89. anteisopentadecanoyl-phosphatidylserine decarboxylase (rxn10236_c0), EC 4.1.1.65
   2 H+ + Dianteisopentadecanoylphosphatidylserine ⇌ CO2 + Dianteisopentadecanoylphosphatidylethanolamine  (cytosol_0)
   Genes: kb|g.1630.peg.2091

90. anteisopentadecanoyl-CDPdiacylglycerol:sn-glycerol-3-phosphate 3-phosphatidyltransferase (rxn10263_c0), EC 2.7.8.5
   Glycerol-3-phosphate + CDP-1,2-dianteisopentadecanoylglycerol ⇌ CMP + Dianteisopentadecanoylphosphatidylglycerophosphate  (cytosol_0)
   Genes: kb|g.1630.peg.2132

91. anteisopentadecanoyl-Phosphatidylglycerophosphate phosphohydrolase (rxn10269_c0), EC 3.1.3.27
   H2O + Dianteisopentadecanoylphosphatidylglycerophosphate → Phosphate + H+ + Dianteisopentadecanoylphosphatidylglycerol  (cytosol_0)
   Genes: (kb|g.1630.peg.4121) or (kb|g.1630.peg.56)

92. 2-methylbutanoyl-CoA:[acyl-carrier-protein] transferase (rxn05358_c0), EC 2.3.1.0
   2-Methylbutyryl-CoA + ACP ⇌ CoA + 2-methylbutyryl-ACP  (cytosol_0)
   Genes: kb|g.1630.peg.3608

93. 4-methyl-3-oxo-hexanoyl-ACP:malonyl-[acyl-carrier-protein] C-acyltransferase (decarboxylating) (rxn05359_c0), EC 2.3.1.0
   H+ + Malonyl-acyl-carrierprotein- + 2-methylbutyryl-ACP → CO2 + ACP + 4-methyl-3-oxo-hexanoyl-ACP  (cytosol_0)
   Genes: (kb|g.1630.peg.3434) and (kb|g.1630.peg.3620)

94. tetradecanoyl-ACP:[acyl-carrier-protein] transferase (rxn05457_c0)
   CoA + Myristoyl-ACP ⇌ Myristoyl-CoA + ACP  (cytosol_0)
   Genes: kb|g.1630.peg.3608

95. 15-methyl-hexa-decanoyl-ACP:[acyl-carrier-protein] transferase (rxn05454_c0), EC 2.3.1.0
   CoA + 15-methyl-hexa-decanoyl-ACP ⇌ fa11coa + ACP  (cytosol_0)
   Genes: kb|g.1630.peg.3608

96. isoheptadecanoyl-1-acylglycerol-3-phosphate O-acyltransferase (rxn10214_c0), EC 2.3.1.51
   fa11coa + 1-isoheptadecanoyl-sn-glycerol 3-phosphate → CoA + 1,2-diisoheptadecanoyl-sn-glycerol 3-phosphate  (cytosol_0)
   Genes: kb|g.1630.peg.2766

97. isoheptadecanoyl-Diacylglycerol kinase (rxn10253_c0), EC 2.7.1.107
   ATP + 1,2-Diisoheptadecanoyl-sn-glycerol ⇌ ADP + 1,2-diisoheptadecanoyl-sn-glycerol 3-phosphate  (cytosol_0)
   Genes: kb|g.1630.peg.2863

98. isoheptadecanoyl-phosphatidate cytidylyltransferase (rxn10220_c0), EC 2.7.7.41
   CTP + 1,2-diisoheptadecanoyl-sn-glycerol 3-phosphate ⇌ PPi + CDP-1,2-diisoheptadecanoylglycerol  (cytosol_0)
   Genes: kb|g.1630.peg.3220

99. isoheptadecanoyl-CDPdiacylglycerol-serine O-phosphatidyltransferase (rxn10226_c0), EC 2.7.8.8
   L-Serine + CDP-1,2-diisoheptadecanoylglycerol → CMP + H+ + Diisoheptadecanoylphosphatidylserine  (cytosol_0)
   Genes: kb|g.1630.peg.1376

100. isoheptadecanoyl-phosphatidylserine decarboxylase (rxn10232_c0), EC 4.1.1.65
   2 H+ + Diisoheptadecanoylphosphatidylserine ⇌ CO2 + Diisoheptadecanoylphosphatidylethanolamine  (cytosol_0)
   Genes: kb|g.1630.peg.2091

101. isoheptadecanoyl-glycerol-3-phosphate O-acyltransferase (rxn10205_c0), EC 2.3.1.15
   Glycerol-3-phosphate + fa11coa → CoA + 1-isoheptadecanoyl-sn-glycerol 3-phosphate  (cytosol_0)
   Genes: ((kb|g.1630.peg.2167) and (kb|g.1630.peg.3277)) or (kb|g.1630.peg.2762)

102. [Acyl-carrier-protein] acetyltransferase (rxn12933_c0)
   Lauroyl-CoA + ACP → CoA + Dodecanoyl-ACP  (cytosol_0)
   Genes: unknown gene

103. 1-tetradecanoyl-sn-glycerol 3-phosphate O-acyltransferase (n-C12:0) (rxn08083_c0), EC 2.3.1.51
   Dodecanoyl-ACP + 1-dodecanoyl-sn-glycerol 3-phosphate → ACP + 1,2-didodecanoyl-sn-glycerol 3-phosphate  (cytosol_0)
   Genes: kb|g.1630.peg.2766

104. C180SN (rxn10954_c0)
   8 H2O + 16 NADP + 7 CO2 + 7 ACP + Octadecanoyl-ACP → 16 NADPH + 23 H+ + Acetoacetyl-ACP + 7 Malonyl-acyl-carrierprotein-  (cytosol_0)
   Genes: unknown gene

105. 3-Oxooctodecanoyl-ACP:malonyl-[acyl-carrier-protein] C-acyltransferase (decarboxylating) (rxn05460_c0), EC 2.3.1.0
   H+ + hexadecanoyl-acp + Malonyl-acyl-carrierprotein- → CO2 + ACP + 3-Oxooctodecanoyl-ACP  (cytosol_0)
   Genes: (kb|g.1630.peg.3434) and (kb|g.1630.peg.3620)

106. 3-Hydroxyoctodecanoyl-ACP:NADP+ oxidoreductase (rxn05461_c0), EC 1.1.1.0
   NADPH + H+ + 3-Oxooctodecanoyl-ACP ⇌ NADP + 3-Hydroxyoctodecanoyl-ACP  (cytosol_0)
   Genes: kb|g.1630.peg.3995

107. 9-methyl-decanoyl-ACP:malonyl-[acyl-carrier-protein] C-acyltransferase (decarboxylating) (rxn05396_c0), EC 2.3.1.0
   H+ + Malonyl-acyl-carrierprotein- + 9-methyl-decanoyl-ACP → CO2 + ACP + 11-methyl-3-oxo-dodecanoyl-ACP  (cytosol_0)
   Genes: (kb|g.1630.peg.3434) and (kb|g.1630.peg.3620)

108. 11-methyl-3-oxo-dodecanoyl-ACP:NADP+ oxidoreductase (rxn05397_c0), EC 1.1.1.0
   NADPH + H+ + 11-methyl-3-oxo-dodecanoyl-ACP ⇌ NADP + 11-methyl-3-hydroxy-dodecanoyl-ACP  (cytosol_0)
   Genes: kb|g.1630.peg.3995

109. 11-methyl-3-hydroxy-dodecanoyl-ACP hydro-lyase (rxn05398_c0), EC 4.2.1.0
   11-methyl-3-hydroxy-dodecanoyl-ACP → H2O + 11-methyl-trans-dodec-2-enoyl-ACP  (cytosol_0)
   Genes: unknown gene

110. 11-methyl-trans-dodec-2-enoyl-ACP:NAD+ oxidoreductase (A-specific) (rxn05442_c0), EC 1.3.1.0
   NADH + H+ + 11-methyl-trans-dodec-2-enoyl-ACP → NAD + 11-methyl-dodecanoyl-ACP  (cytosol_0)
   Genes: kb|g.1630.peg.4258

111. 11-methyl-dodecanoyl-ACP:malonyl-[acyl-carrier-protein] C-acyltransferase (decarboxylating) (rxn05400_c0), EC 2.3.1.0
   H+ + Malonyl-acyl-carrierprotein- + 11-methyl-dodecanoyl-ACP → CO2 + ACP + 13-methyl-3-oxo-tetra-decanoyl-ACP  (cytosol_0)
   Genes: (kb|g.1630.peg.3434) and (kb|g.1630.peg.3620)

112. 13-methyl-3-oxo-tetra-decanoyl-ACP:NADP+ oxidoreductase (rxn05401_c0), EC 1.1.1.0
   NADPH + H+ + 13-methyl-3-oxo-tetra-decanoyl-ACP ⇌ NADP + 13-methyl-3-hydroxy-tetra-decanoyl-ACP  (cytosol_0)
   Genes: kb|g.1630.peg.3995

113. 13-methyl-3-hydroxy-tetra-decanoyl-ACP hydro-lyase (rxn05402_c0), EC 4.2.1.0
   13-methyl-3-hydroxy-tetra-decanoyl-ACP → H2O + 13-methyl-trans-tetra-dec-2-enoyl-ACP  (cytosol_0)
   Genes: unknown gene

114. 13-methyl-trans-tetra-dec-2-enoyl-ACP:NAD+ oxidoreductase (A-specific) (rxn05443_c0), EC 1.3.1.0
   NADH + H+ + 13-methyl-trans-tetra-dec-2-enoyl-ACP → NAD + 13-methyl-tetra-decanoyl-ACP  (cytosol_0)
   Genes: kb|g.1630.peg.4258

115. 13-methyl-tetra-decanoyl-ACP:malonyl-[acyl-carrier-protein] C-acyltransferase (decarboxylating) (rxn05404_c0), EC 2.3.1.0
   H+ + Malonyl-acyl-carrierprotein- + 13-methyl-tetra-decanoyl-ACP → CO2 + ACP + 15-methyl-3-oxo-hexa-decanoyl-ACP  (cytosol_0)
   Genes: (kb|g.1630.peg.3434) and (kb|g.1630.peg.3620)

116. 15-methyl-3-oxo-hexa-decanoyl-ACP:NADP+ oxidoreductase (rxn05405_c0), EC 1.1.1.0
   NADPH + H+ + 15-methyl-3-oxo-hexa-decanoyl-ACP ⇌ NADP + 15-methyl-3-hydroxy-hexa-decanoyl-ACP  (cytosol_0)
   Genes: kb|g.1630.peg.3995

117. 15-methyl-3-hydroxy-hexa-decanoyl-ACP hydro-lyase (rxn05406_c0), EC 4.2.1.0
   15-methyl-3-hydroxy-hexa-decanoyl-ACP → H2O + 15-methyl-trans-hexa-dec-2-enoyl-ACP  (cytosol_0)
   Genes: unknown gene

118. 15-methyl-trans-hexa-dec-2-enoyl-ACP:NAD+ oxidoreductase (A-specific) (rxn05444_c0), EC 1.3.1.0
   NADH + H+ + 15-methyl-trans-hexa-dec-2-enoyl-ACP → NAD + 15-methyl-hexa-decanoyl-ACP  (cytosol_0)
   Genes: kb|g.1630.peg.4258

119. 4-methyl-hexanoyl-ACP:malonyl-[acyl-carrier-protein] C-acyltransferase (decarboxylating) (rxn05363_c0), EC 2.3.1.0
   H+ + Malonyl-acyl-carrierprotein- + 4-methyl-hexanoyl-ACP → CO2 + ACP + 6-methyl-3-oxo-octanoyl-ACP  (cytosol_0)
   Genes: (kb|g.1630.peg.3434) and (kb|g.1630.peg.3620)

120. 6-methyl-3-oxo-octanoyl-ACP:NADP+ oxidoreductase (rxn05364_c0), EC 1.1.1.0
   NADPH + H+ + 6-methyl-3-oxo-octanoyl-ACP ⇌ NADP + 6-methyl-3-hydroxy-octanoyl-ACP  (cytosol_0)
   Genes: kb|g.1630.peg.3995

121. 6-methyl-3-hydroxy-octanoyl-ACP hydro-lyase (rxn05365_c0), EC 4.2.1.0
   6-methyl-3-hydroxy-octanoyl-ACP → H2O + 6-methyl-trans-oct-2-enoyl-ACP  (cytosol_0)
   Genes: unknown gene

122. 6-methyl-trans-oct-2-enoyl-ACP:NAD+ oxidoreductase (A-specific) (rxn05434_c0), EC 1.3.1.0
   NADH + H+ + 6-methyl-trans-oct-2-enoyl-ACP → NAD + 6-methyl-octanoyl-ACP  (cytosol_0)
   Genes: kb|g.1630.peg.4258

123. 6-methyl-octanoyl-ACP:malonyl-[acyl-carrier-protein] C-acyltransferase (decarboxylating) (rxn05367_c0), EC 2.3.1.0
   H+ + Malonyl-acyl-carrierprotein- + 6-methyl-octanoyl-ACP → CO2 + ACP + 8-methyl-3-oxo-decanoyl-ACP  (cytosol_0)
   Genes: (kb|g.1630.peg.3434) and (kb|g.1630.peg.3620)

124. 8-methyl-3-oxo-decanoyl-ACP:NADP+ oxidoreductase (rxn05368_c0), EC 1.1.1.0
   NADPH + H+ + 8-methyl-3-oxo-decanoyl-ACP ⇌ NADP + 8-methyl-3-hydroxy-decanoyl-ACP  (cytosol_0)
   Genes: kb|g.1630.peg.3995

125. 8-methyl-3-hydroxy-decanoyl-ACP hydro-lyase (rxn05369_c0), EC 4.2.1.0
   8-methyl-3-hydroxy-decanoyl-ACP → H2O + 8-methyl-trans-dec-2-enoyl-ACP  (cytosol_0)
   Genes: unknown gene

126. 8-methyl-trans-dec-2-enoyl-ACP:NAD+ oxidoreductase (A-specific) (rxn05435_c0), EC 1.3.1.0
   NADH + H+ + 8-methyl-trans-dec-2-enoyl-ACP → NAD + 8-methyl-decanoyl-ACP  (cytosol_0)
   Genes: kb|g.1630.peg.4258

127. 8-methyl-decanoyl-ACP:malonyl-[acyl-carrier-protein] C-acyltransferase (decarboxylating) (rxn05371_c0), EC 2.3.1.0
   H+ + Malonyl-acyl-carrierprotein- + 8-methyl-decanoyl-ACP → CO2 + ACP + 10-methyl-3-oxo-dodecanoyl-ACP  (cytosol_0)
   Genes: (kb|g.1630.peg.3434) and (kb|g.1630.peg.3620)

128. 10-methyl-3-oxo-dodecanoyl-ACP:NADP+ oxidoreductase (rxn05372_c0), EC 1.1.1.0
   NADPH + H+ + 10-methyl-3-oxo-dodecanoyl-ACP ⇌ NADP + 10-methyl-3-hydroxy-dodecanoyl-ACP  (cytosol_0)
   Genes: kb|g.1630.peg.3995

129. 10-methyl-3-hydroxy-dodecanoyl-ACP hydro-lyase (rxn05373_c0), EC 4.2.1.0
   10-methyl-3-hydroxy-dodecanoyl-ACP → H2O + 10-methyl-trans-dodec-2-enoyl-ACP  (cytosol_0)
   Genes: unknown gene

130. 10-methyl-trans-dodec-2-enoyl-ACP:NAD+ oxidoreductase (A-specific) (rxn05436_c0), EC 1.3.1.0
   NADH + H+ + 10-methyl-trans-dodec-2-enoyl-ACP → NAD + 10-methyl-dodecanoyl-ACP  (cytosol_0)
   Genes: kb|g.1630.peg.4258

131. 10-methyl-dodecanoyl-ACP:malonyl-[acyl-carrier-protein] C-acyltransferase (decarboxylating) (rxn05375_c0), EC 2.3.1.0
   H+ + Malonyl-acyl-carrierprotein- + 10-methyl-dodecanoyl-ACP → CO2 + ACP + 12-methyl-3-oxo-tetra-decanoyl-ACP  (cytosol_0)
   Genes: (kb|g.1630.peg.3434) and (kb|g.1630.peg.3620)